Glycine, serine and threonine metabolism in an organism or community that the file does not name
Subsystem of AalgeraePRA339 (maureencarey/paradigm), a genome-scale metabolic model of an organism or community that the file does not name. It holds 3 reactions and 3 genes.
The model file names no subsystems; reactions are grouped by the subsystem or pathway that their identifiers have in BiGG, VMH, KEGG or MetaCyc, so a group may be only a fragment of its pathway.

- Glycine + H+ + Succinyl-CoA → 5-Amino-4-oxopentanoate + CO2 + CoA in the cytoplasm. 5 aminolevulinate synthase (EC 2.3.1.37), encoded by H312_00273-t26_1-p1.
- Acetyl-CoA + Glycine → L-2-Amino-3-oxobutanoate + CoA + H+ in the cytoplasm. Acetyl-CoA:glycine C-acetyltransferase (EC 2.3.1.29, 2.3.1.37), encoded by H312_00283-t26_1-p1.
- Oxidized ferredoxin + Glycolate → Reduced ferredoxin + Glyoxylate in the cytoplasm. Glycolate dehydrogenase, encoded by H312_02003-t26_1-p1.